A KEGG organism pathway
Organism: Acinetobacter baumannii AC29 (Prokaryotes > Bacteria > other Gammaproteobacteria > Acinetobacter)
Genes are placed on KEGG's reference pathway by orthology. The organism may not use every step.

[Reaction sequence 1]
Step 1: Hydroxyproline <=> cis-4-Hydroxy-D-proline (R03296, EC 5.1.1.8). Catalysed by 4-hydroxyproline epimerase: BL01_18100.
Step 2: cis-4-Hydroxy-D-proline => 1-Pyrroline-4-hydroxy-2-carboxylate. cis-4-Hydroxy-D-proline + Acceptor <=> 1-Pyrroline-4-hydroxy-2-carboxylate + Reduced acceptor (R11428, EC 1.5.99.-). Catalysed by D-hydroxyproline dehydrogenase subunit beta: BL01_18095; D-hydroxyproline dehydrogenase subunit alpha: BL01_18085; D-hydroxyproline dehydrogenase subunit gamma: BL01_18090.
Step 3: 1-Pyrroline-4-hydroxy-2-carboxylate => 2,5-Dioxopentanoate. 1-Pyrroline-4-hydroxy-2-carboxylate + H2O <=> 2,5-Dioxopentanoate + Ammonia (R02280, EC 3.5.4.22). Catalysed by 1-pyrroline-4-hydroxy-2-carboxylate deaminase: BL01_18115.
Step 4: 2,5-Dioxopentanoate => 2-Oxoglutarate. 2,5-Dioxopentanoate + NADP+ + H2O <=> 2-Oxoglutarate + NADPH + H+ (R00264, EC 1.2.1.26). Catalysed by 2,5-dioxopentanoate dehydrogenase: BL01_16085, BL01_18070.

[Further reactions]
L-Alanine <=> D-Alanine (R00401, EC 5.1.1.1). Catalysed by alanine racemase: BL01_01230, BL01_12700.
D-Alanine => D-Alanyl-D-alanine. ATP + 2 D-Alanine <=> ADP + Orthophosphate + D-Alanyl-D-alanine (R01150, EC 6.3.2.4). Catalysed by D-alanine-D-alanine ligase: BL01_07240.
D-Glutamine => D-Glutamate. D-Glutamine + H2O <=> D-Glutamate + Ammonia (R01579, EC 3.5.1.2, 3.5.1.38). Catalysed by glutaminase: BL01_11520; glutamin-(asparagin-)ase: BL01_02660.
D-Glutamate => UDP-N-acetylmuramoyl-L-alanyl-D-glutamate. ATP + UDP-N-acetylmuramoyl-L-alanine + D-Glutamate <=> ADP + Orthophosphate + UDP-N-acetylmuramoyl-L-alanyl-D-glutamate (R02783, EC 6.3.2.9). Catalysed by UDP-N-acetylmuramoylalanine--D-glutamate ligase: murD (BL01_17755).
L-Glutamate <=> D-Glutamate (R00260, EC 5.1.1.3). Catalysed by glutamate racemase: BL01_02925, BL01_06930.
D-Serine <=> Pyruvate. D-Serine <=> Pyruvate + Ammonia (R00221, EC 4.3.1.18). Catalysed by D-serine dehydratase: BL01_11580.
D-Phenylalanine => Phenylpyruvate. D-Phenylalanine + H2O + Quinone <=> Phenylpyruvate + Ammonia + Hydroquinone (R01374, EC 1.4.5.1). Catalysed by D-amino-acid dehydrogenase: BL01_04400, BL01_01235.
LL-2,6-Diaminoheptanedioate <=> meso-2,6-Diaminoheptanedioate (R02735, EC 5.1.1.7). Catalysed by diaminopimelate epimerase: dapF (BL01_05835).
meso-2,6-Diaminoheptanedioate => L-Lysine. meso-2,6-Diaminoheptanedioate <=> L-Lysine + CO2 (R00451, EC 4.1.1.20). Catalysed by diaminopimelate decarboxylase: BL01_05830.

Name of this pathway: D-Amino acid metabolism - Acinetobacter baumannii AC29
KEGG pathway abw00470
Class: Metabolism > Metabolism of other amino acids

[Modules complete in this genome]
Hydroxyproline degradation, trans-4-hydroxy-L-proline => 2-oxoglutarate (M00948)
